One subsystem of AGORA2 Escherichia coli EC1735, a genome-scale metabolic model of Escherichia coli EC1735, version 2.01: 15 reactions and 21 genes.

- 2-Dehydro-3-deoxy-D-galactonate 6-phosphate <=> Glyceraldehyde 3-phosphate + Pyruvate in the cytosol. 2-dehydro-3-deoxy-6-phosphogalactonate aldolase (EC 4.1.2.21), encoded by BE10_RS07065. MetaNetX MNXR55208.
- D-Tagatose 1,6-biphosphate <=> Dihydroxyacetone phosphate + Glyceraldehyde 3-phosphate in the cytosol. Tagatose-bisphosphate aldolase (EC 4.1.2.40), encoded by BE10_RS06685. MetaNetX MNXR51075.
- 6-Phospho-D-galactose <=> D-Tagatose 6-phosphate in the cytosol. galactose-6-phosphate isomerase (EC 5.3.1.26), encoded by BE10_RS24150 or WP_000151715.1. MetaNetX MNXR55526.
- Galactitol 1-phosphate + NAD+ <=> H+ + NADH + D-Tagatose 6-phosphate in the cytosol. Galactitol-1-phosphate dehydrogenase (EC 1.1.1.251), encoded by (WP_000844219.1 or BE10_RS11860) or (WP_000844219.1 or BE10_RS11860). MetaNetX MNXR2713.
- Galactitol 1-phosphate + NAD+ <=> L-Tagatose 6-phosphate + NADH in the cytosol. galactitol-1-phosphate:NAD+ oxidoreductase, encoded by BE10_RS11860 or WP_000844219.1.
- 3-Ketolactose + H2O <=> 3-Keto-beta-D-galactose + beta D-glucose in the cytosol. 3-Ketolactose galactohydrolase, encoded by BE10_RS22615 or WP_000177947.1.
- H2O + Lactose => D-Galactose + D-glucose in the cytosol. b-galactosidase (EC 3.2.1.23), encoded by (BE10_RS22615 or WP_000177947.1) or (BE10_RS22615 or WP_000177947.1). MetaNetX MNXR93705.
- D-Galactose + H+ + NADH <=> galactitol + NAD+ in the cytosol. D-Galactose:NAD+ 1-oxidoreductase, encoded by WP_001186359.1.
- D-Galactose + H+ + NADPH <=> galactitol + NADP+ in the cytosol. D-Galactose:NADP+ 1-Oxidoreductase (EC 1.1.1.21), encoded by WP_001186359.1. Rhea 37970; KEGG R01095; MetaNetX MNXR100003.
- ATP + D-Galactose => ADP + D-galactopyranose 1-phosphate + H+ in the cytosol. Galactokinase (EC 2.7.1.6), encoded by BE10_RS20700 or WP_000053415.1. MetaNetX MNXR32659.
- D-galactopyranose 1-phosphate + H+ + UTP <=> Diphosphate + UDP-D-galactose(2-) in the cytosol. Galactose-1-Phosphate Uridylyltransferase (EC 2.7.7.10, 2.7.7.64), encoded by WP_000191541.1 or BE10_RS20695. Rhea 14212; KEGG R00502; MetaNetX MNXR100014.
- UDPglucose <=> UDP-D-galactose(2-) in the cytosol. UDPglucose 4-Epimerase (EC 5.1.3.2), encoded by BE10_RS20690 or WP_001265448.1 or BE10_RS12265. KEGG R00291; MetaNetX MNXR105057.
- D-galactopyranose 1-phosphate + UDPglucose <=> D-Glucose 1-phosphate + UDP-D-galactose(2-) in the cytosol. UDPglucose-Hexose-1-Phosphate Uridylyltransferase (EC 2.7.7.12), no gene assigned. KEGG R00955; MetaNetX MNXR105090.
- D-Glucose 1-phosphate + H+ + UTP <=> Diphosphate + UDPglucose in the cytosol. UTP-Glucose-1-Phosphate Uridylyltransferase (EC 2.7.7.9), encoded by WP_000183060.1 or BE10_RS16865 or WP_000718995.1 or BE10_RS12270. MetaNetX MNXR69105.
- 1,4-Lactone + H2O <=> 4-Hydroxyacid + H+ in the cytosol. 1,4-Lactone hydroxyacylhydrolase, encoded by WP_000635546.1.

Genes: BE10_RS07065, WP_001186359.1, BE10_RS24150, WP_000151715.1, BE10_RS20700, WP_000053415.1, WP_000191541.1, BE10_RS20695, WP_000183060.1, BE10_RS16865, WP_000718995.1, BE10_RS12270, WP_000844219.1, BE10_RS11860, BE10_RS22615, WP_000177947.1, WP_000635546.1, BE10_RS06685, BE10_RS20690, WP_001265448.1, BE10_RS12265

Subsystem: Galactose metabolism